AGORA2 Escherichia coli 3003: Urea cycle
Organism: Escherichia coli 3003
8 reactions and 17 genes.

- Acetyl-CoA + L-glutamate => N-acetyl-L-glutamate(2-) + CoA + H+ in the cytosol. N-acetylglutamate synthase (EC 2.3.1.1), encoded by 869692.4.1743_1.peg.
- N(2)-acetyl-L-ornithine + H2O <=> Acetate + Ornithine in the cytosol. Acetylornithine deacetylase, reversible (EC 3.5.1.14, 3.5.1.16), encoded by 869692.4.1211_8.peg or 869692.4.1909_14.peg or 869692.4.3260_10.peg.
- L-arginine + Glycine <=> guanidinoacetic acid + Ornithine in the cytosol. Glycine Amidinotransferase, Cytosolic (EC 2.1.4.1), encoded by EC3003_RS00450 or EC3003_RS20420 or EC3003_RS08920 or EC3003_RS12820.
- Carbamoyl phosphate + Ornithine <=> L-citrulline + H+ + phosphate in the cytosol. ornithine carbamoyltransferase (EC 2.1.3.3), encoded by 869692.4.143_21.peg or 869692.4.148_21.peg.
- H+ + Ornithine => CO2 + Putrescine in the cytosol. Ornithine Decarboxylase (EC 4.1.1.17), encoded by (WP_000839785.1 or EC3003_RS15190 or EC3003_RS03500) or (WP_001120721.1 or EC3003_RS14675).
- S-Adenosylmethioninamine + Putrescine => 5-Methylthioadenosine + H+ + Spermidine in the cytosol. Spermidine Synthase (EC 2.5.1.16), encoded by EC3003_RS00975.
- 2-acetamido-5-oxopentanoate + NADP+ + phosphate <=> N-acetyl-L-gamma-glutamyl phosphate(3-) + H+ + NADPH in the cytosol. N-acetyl-g-glutamyl-phosphate reductase (EC 1.2.1.38), encoded by 869692.4.525_5.peg.
- L-Glutamate 5-semialdehyde => 1-Pyrroline-5-carboxylate + H2O + H+ in the cytosol. L-Glutamate 5-Semialdehyde Dehydratase (Spontaneous), no gene assigned.